Chlorocyclohexane and chlorobenzene degradation in Salmonella paratyphi A (strain ATCC 9150 / SARB42)
Subsystem of Path2Models BMID000000141401, a genome-scale metabolic model of Salmonella paratyphi A (strain ATCC 9150 / SARB42). It holds 8 reactions and 1 gene.
The model assigns no subsystems; reactions are grouped by the KEGG pathway of their KEGG reaction, so a group may be only a fragment of its pathway. Arrows are two-way because the pipeline did not curate directions.

1. 4-carboxymethylenebut-2-en-4-olide lactonohydrolase, EC 3.1.1.45
   H2O + trans-dienelactone <-> H(+) + maleylacetate  (intracellular)
   Genes: SPA3808
   KEGG R06838

2. 4-Carboxymethylenebut-2-en-4-olide lactonohydrolase, EC 3.1.1.45
   H2O + 4-carboxylatomethylenebut-2-en-4-olide <-> H(+) + maleylacetate  (intracellular)
   Genes: SPA3808
   KEGG R03893

3. 4-carboxymethylenebut-2-en-4-olide lactonohydrolase, EC 3.1.1.45
   H2O + 2,5-dichloro-trans-dienelactone <-> H(+) + 2,5-dichloro-4-oxohex-2-enedioate(2-)  (intracellular)
   Genes: SPA3808
   KEGG R06835

4. R05511, EC 3.1.1.45
   H2O + cis-2-chloro-4-carboxylatomethylenebut-2-en-1,4-olide <-> H(+) + 2-chloromaleylacetate  (intracellular)
   Genes: SPA3808
   KEGG R05511

5. Protoanemonin lactonohydrolase, EC 3.1.1.45
   H2O + protoanemonin <-> H(+) + cis-Acetylacrylate  (intracellular)
   Genes: SPA3808
   KEGG R05510

6. 2,3,5-trichlorodienelactone lactonohydrolase, EC 3.1.1.45
   H2O + 2,3,5-Trichlorodienelactone <-> H(+) + 2,3,5-trichloromaleylacetic acid  (intracellular)
   Genes: SPA3808
   KEGG R09136

7. 2-Chloro-2,5-dihydro-5-oxofuran-2-acetate lyase (decyclizing), EC 5.5.1.7
   H(+) + 3-chloro-cis,cis-muconate(2-) <-> (2-chloro-5-oxo-2,5-dihydro-2-furyl)acetate  (intracellular)
   KEGG R04259

8. R04258, EC 1.13.11.1
   2 H(+) + 3-chloro-cis,cis-muconate(2-) <-> 4-chlorocatechol + dioxygen  (intracellular)
   KEGG R04258